Pathway: Metabolic pathways - Desulfoscipio gibsoniae (part 2 of 6)
KEGG pathway dgi01100
Organism: Desulfoscipio gibsoniae (Prokaryotes > Bacteria > Clostridia > Desulfoscipio)
The steps and any description are KEGG's general ones. This genome's genes are matched to them by orthology.

[C5 isoprenoid biosynthesis, non-mevalonate pathway (module M00096, complete in this genome)]
(1) D-Glyceraldehyde 3-phosphate + Pyruvate <=> 1-Deoxy-D-xylulose 5-phosphate. Pyruvate + D-Glyceraldehyde 3-phosphate <=> 1-Deoxy-D-xylulose 5-phosphate + CO2 (R05636, EC 2.2.1.7). Catalysed by 1-deoxy-D-xylulose-5-phosphate synthase: Desgi_2601, Desgi_2966.
(2) 1-Deoxy-D-xylulose 5-phosphate <=> 2-C-Methyl-D-erythritol 4-phosphate. 2-C-Methyl-D-erythritol 4-phosphate + NADP+ <=> 1-Deoxy-D-xylulose 5-phosphate + NADPH + H+ (R05688, EC 1.1.1.267). Catalysed by 1-deoxy-D-xylulose-5-phosphate reductoisomerase: Desgi_1835.
(3) 2-C-Methyl-D-erythritol 4-phosphate <=> 4-(Cytidine 5'-diphospho)-2-C-methyl-D-erythritol. 2-C-Methyl-D-erythritol 4-phosphate + CTP <=> 4-(Cytidine 5'-diphospho)-2-C-methyl-D-erythritol + Diphosphate (R05633, EC 2.7.7.60). Catalysed by 2-C-methyl-D-erythritol 4-phosphate cytidylyltransferase: Desgi_0334.
(4) 4-(Cytidine 5'-diphospho)-2-C-methyl-D-erythritol <=> 2-Phospho-4-(cytidine 5'-diphospho)-2-C-methyl-D-erythritol. 4-(Cytidine 5'-diphospho)-2-C-methyl-D-erythritol + ATP <=> 2-Phospho-4-(cytidine 5'-diphospho)-2-C-methyl-D-erythritol + ADP (R05634, EC 2.7.1.148). Catalysed by 4-diphosphocytidyl-2-C-methyl-D-erythritol kinase: Desgi_0118.
(5) 2-Phospho-4-(cytidine 5'-diphospho)-2-C-methyl-D-erythritol <=> 2-C-Methyl-D-erythritol 2,4-cyclodiphosphate. 2-Phospho-4-(cytidine 5'-diphospho)-2-C-methyl-D-erythritol <=> 2-C-Methyl-D-erythritol 2,4-cyclodiphosphate + CMP (R05637, EC 4.6.1.12). Catalysed by 2-C-methyl-D-erythritol 2,4-cyclodiphosphate synthase: Desgi_0335.
(6) 2-C-Methyl-D-erythritol 2,4-cyclodiphosphate <=> 1-Hydroxy-2-methyl-2-butenyl 4-diphosphate. 2-C-Methyl-D-erythritol 2,4-cyclodiphosphate + 2 Reduced ferredoxin <=> 1-Hydroxy-2-methyl-2-butenyl 4-diphosphate + H2O + 2 Oxidized ferredoxin (R08689, EC 1.17.7.1). Catalysed by (E)-4-hydroxy-3-methylbut-2-enyl-diphosphate synthase: Desgi_1838. Alternatively: 1-Hydroxy-2-methyl-2-butenyl 4-diphosphate + H2O + Oxidized flavodoxin <=> 2-C-Methyl-D-erythritol 2,4-cyclodiphosphate + Reduced flavodoxin (R10859, EC 1.17.7.3). Catalysed by (E)-4-hydroxy-3-methylbut-2-enyl-diphosphate synthase: Desgi_1838.
(7) 1-Hydroxy-2-methyl-2-butenyl 4-diphosphate <=> Isopentenyl diphosphate. Reaction R05884. No gene is listed for this step.
(8) Isopentenyl diphosphate <=> Dimethylallyl diphosphate (R01123, EC 5.3.3.2). Catalysed by isopentenyl-diphosphate Delta-isomerase: Desgi_1455.

[Shikimate pathway, phosphoenolpyruvate + erythrose-4P => chorismate (module M00022, complete in this genome)]
(1) Phosphoenolpyruvate + D-Erythrose 4-phosphate <=> 2-Dehydro-3-deoxy-D-arabino-heptonate 7-phosphate. Phosphoenolpyruvate + D-Erythrose 4-phosphate + H2O <=> 2-Dehydro-3-deoxy-D-arabino-heptonate 7-phosphate + Orthophosphate (R01826, EC 2.5.1.54). Catalysed by 3-deoxy-7-phosphoheptulonate synthase: Desgi_2547, Desgi_2548, Desgi_3742, Desgi_3774.
(2) 2-Dehydro-3-deoxy-D-arabino-heptonate 7-phosphate <=> 3-Dehydroquinate. 2-Dehydro-3-deoxy-D-arabino-heptonate 7-phosphate <=> 3-Dehydroquinate + Orthophosphate (R03083, EC 4.2.3.4). Catalysed by 3-dehydroquinate synthase: Desgi_2660.
(3) 3-Dehydroquinate <=> 3-Dehydroshikimate. 3-Dehydroquinate <=> 3-Dehydroshikimate + H2O (R03084, EC 4.2.1.10). Catalysed by 3-dehydroquinate dehydratase II: Desgi_2628.
(4) 3-Dehydroshikimate <=> Shikimate. Shikimate + NADP+ <=> 3-Dehydroshikimate + NADPH + H+ (R02413, EC 1.1.1.25). Catalysed by shikimate dehydrogenase: Desgi_2663.
(5) Shikimate <=> Shikimate 3-phosphate. ATP + Shikimate <=> ADP + Shikimate 3-phosphate (R02412, EC 2.7.1.71). Catalysed by shikimate kinase: Desgi_2661.
(6) Shikimate 3-phosphate <=> 5-O-(1-Carboxyvinyl)-3-phosphoshikimate. Phosphoenolpyruvate + Shikimate 3-phosphate <=> Orthophosphate + 5-O-(1-Carboxyvinyl)-3-phosphoshikimate (R03460, EC 2.5.1.19). Catalysed by 3-phosphoshikimate 1-carboxyvinyltransferase: Desgi_2545.
(7) 5-O-(1-Carboxyvinyl)-3-phosphoshikimate <=> Chorismate. 5-O-(1-Carboxyvinyl)-3-phosphoshikimate <=> Chorismate + Orthophosphate (R01714, EC 4.2.3.5). Catalysed by chorismate synthase: Desgi_2662.

[UDP-MurNAc biosynthesis, Fru-6P => UDP-MurNAc (module M00995, complete in this genome)]
(1) D-Fructose 6-phosphate <=> D-Glucosamine 6-phosphate. L-Glutamine + D-Fructose 6-phosphate <=> L-Glutamate + D-Glucosamine 6-phosphate (R00768, EC 2.6.1.16). Catalysed by glutamine---fructose-6-phosphate transaminase (isomerizing): Desgi_0609.
(2) D-Glucosamine 6-phosphate <=> alpha-D-Glucosamine 1-phosphate. alpha-D-Glucosamine 1-phosphate <=> D-Glucosamine 6-phosphate (R02060, EC 5.4.2.10). Catalysed by phosphoglucosamine mutase: Desgi_0607.
(3) alpha-D-Glucosamine 1-phosphate <=> N-Acetyl-alpha-D-glucosamine 1-phosphate. Acetyl-CoA + alpha-D-Glucosamine 1-phosphate <=> CoA + N-Acetyl-alpha-D-glucosamine 1-phosphate (R05332, EC 2.3.1.157). Catalysed by bifunctional UDP-N-acetylglucosamine pyrophosphorylase / glucosamine-1-phosphate N-acetyltransferase: Desgi_0122.
(4) N-Acetyl-alpha-D-glucosamine 1-phosphate <=> UDP-N-acetyl-alpha-D-glucosamine. UTP + N-Acetyl-alpha-D-glucosamine 1-phosphate <=> Diphosphate + UDP-N-acetyl-alpha-D-glucosamine (R00416, EC 2.7.7.23). Catalysed by bifunctional UDP-N-acetylglucosamine pyrophosphorylase / glucosamine-1-phosphate N-acetyltransferase: Desgi_0122.
(5) UDP-N-acetyl-alpha-D-glucosamine <=> UDP-N-acetyl-3-(1-carboxyvinyl)-D-glucosamine. Phosphoenolpyruvate + UDP-N-acetyl-alpha-D-glucosamine <=> UDP-N-acetyl-3-(1-carboxyvinyl)-D-glucosamine + Orthophosphate (R00660, EC 2.5.1.7). Catalysed by UDP-N-acetylglucosamine 1-carboxyvinyltransferase: Desgi_3654, Desgi_4585, Desgi_4683.
(6) UDP-N-acetyl-3-(1-carboxyvinyl)-D-glucosamine <=> UDP-N-acetylmuramate. UDP-N-acetylmuramate + NAD+ <=> UDP-N-acetyl-3-(1-carboxyvinyl)-D-glucosamine + NADH + H+ (R03191, EC 1.3.1.98). Catalysed by UDP-N-acetylmuramate dehydrogenase: Desgi_3655. Alternatively: UDP-N-acetylmuramate + NADP+ <=> UDP-N-acetyl-3-(1-carboxyvinyl)-D-glucosamine + NADPH + H+ (R03192, EC 1.3.1.98). Catalysed by UDP-N-acetylmuramate dehydrogenase: Desgi_3655.

[Tryptophan biosynthesis, chorismate => tryptophan (module M00023, complete in this genome)]
(1) Chorismate <=> Anthranilate. Chorismate + Ammonia <=> Anthranilate + Pyruvate + H2O (R00985, EC 4.1.3.27). Catalysed by anthranilate synthase component I: Desgi_3781; anthranilate synthase component II: Desgi_3780. Alternatively: Chorismate + L-Glutamine <=> Anthranilate + Pyruvate + L-Glutamate (R00986, EC 4.1.3.27). Catalysed by anthranilate synthase component I: Desgi_3781; anthranilate synthase component II: Desgi_3780.
(2) Anthranilate <=> N-(5-Phospho-D-ribosyl)anthranilate. N-(5-Phospho-D-ribosyl)anthranilate + Diphosphate <=> Anthranilate + 5-Phospho-alpha-D-ribose 1-diphosphate (R01073, EC 2.4.2.18). Catalysed by anthranilate phosphoribosyltransferase: Desgi_3779.
(3) N-(5-Phospho-D-ribosyl)anthranilate <=> 1-(2-Carboxyphenylamino)-1-deoxy-D-ribulose 5-phosphate (R03509, EC 5.3.1.24). Catalysed by phosphoribosylanthranilate isomerase: Desgi_3777, Desgi_4131.
(4) 1-(2-Carboxyphenylamino)-1-deoxy-D-ribulose 5-phosphate <=> Indoleglycerol phosphate. 1-(2-Carboxyphenylamino)-1-deoxy-D-ribulose 5-phosphate <=> Indoleglycerol phosphate + CO2 + H2O (R03508, EC 4.1.1.48). Catalysed by indole-3-glycerol phosphate synthase: Desgi_3778.
(5) Indoleglycerol phosphate <=> L-Tryptophan. L-Serine + Indoleglycerol phosphate <=> L-Tryptophan + D-Glyceraldehyde 3-phosphate + H2O (R02722, EC 4.2.1.20). Catalysed by tryptophan synthase alpha chain: Desgi_3775; tryptophan synthase beta chain: Desgi_3776; tryptophan synthase beta chain: Desgi_2564.

[NAD biosynthesis, aspartate => quinolinate => NAD (module M00115, complete in this genome)]
(1) L-Aspartate <=> Iminoaspartate. L-Aspartate + Oxygen <=> Iminoaspartate + Hydrogen peroxide (R00481, EC 1.4.3.16). Catalysed by L-aspartate oxidase: Desgi_0290.
(2) Iminoaspartate <=> Quinolinate. Quinolinate + 2 H2O + Orthophosphate <=> Iminoaspartate + Glycerone phosphate (R04292, EC 2.5.1.72). Catalysed by quinolinate synthase: Desgi_0289.
(3) Quinolinate <=> Nicotinate D-ribonucleotide. Nicotinate D-ribonucleotide + Diphosphate + CO2 <=> Quinolinate + 5-Phospho-alpha-D-ribose 1-diphosphate (R03348, EC 2.4.2.19). Catalysed by nicotinate-nucleotide pyrophosphorylase (carboxylating): Desgi_0291.
(4) Nicotinate D-ribonucleotide <=> Deamino-NAD+. ATP + Nicotinate D-ribonucleotide <=> Diphosphate + Deamino-NAD+ (R03005, EC 2.7.7.18). Catalysed by nicotinate-nucleotide adenylyltransferase: Desgi_3285.
(5) Deamino-NAD+ <=> NAD+. ATP + Deamino-NAD+ + Ammonia <=> AMP + Diphosphate + NAD+ (R00189, EC 6.3.1.5). Catalysed by NAD+ synthase: Desgi_1786. Alternatively: ATP + Deamino-NAD+ + L-Glutamine + H2O <=> AMP + Diphosphate + NAD+ + L-Glutamate (R00257, EC 6.3.5.1). Catalysed by NAD+ synthase (glutamine-hydrolysing): Desgi_2430.

[Threonine biosynthesis, aspartate => homoserine => threonine (module M00018, complete in this genome)]
(1) L-Aspartate <=> 4-Phospho-L-aspartate. Reaction R00480 (Desgi_1867, Desgi_2526), as in step 1 of module M00527.
(2) 4-Phospho-L-aspartate <=> L-Aspartate 4-semialdehyde. Reaction R02291 (Desgi_1866), as in step 2 of module M00527.
(3) L-Aspartate 4-semialdehyde <=> L-Homoserine. L-Homoserine + NAD+ <=> L-Aspartate 4-semialdehyde + NADH + H+ (R01773, EC 1.1.1.3). Catalysed by homoserine dehydrogenase: Desgi_2528. Alternatively: L-Homoserine + NADP+ <=> L-Aspartate 4-semialdehyde + NADPH + H+ (R01775, EC 1.1.1.3). Catalysed by homoserine dehydrogenase: Desgi_2528.
(4) L-Homoserine <=> O-Phospho-L-homoserine. ATP + L-Homoserine <=> ADP + O-Phospho-L-homoserine (R01771, EC 2.7.1.39). Catalysed by homoserine kinase: Desgi_2527.
(5) O-Phospho-L-homoserine <=> L-Threonine. O-Phospho-L-homoserine + H2O <=> L-Threonine + Orthophosphate (R01466, EC 4.2.3.1). Catalysed by threonine synthase: Desgi_2157.

[Ornithine biosynthesis, glutamate => ornithine (module M00028, complete in this genome)]
(1) L-Glutamate <=> N-Acetyl-L-glutamate. Acetyl-CoA + L-Glutamate <=> CoA + N-Acetyl-L-glutamate (R00259, EC 2.3.1.1). Catalysed by amino-acid N-acetyltransferase: Desgi_2096; glutamate N-acetyltransferase / amino-acid N-acetyltransferase: Desgi_0452.
(2) N-Acetyl-L-glutamate <=> N-Acetyl-L-glutamate 5-phosphate. ATP + N-Acetyl-L-glutamate <=> ADP + N-Acetyl-L-glutamate 5-phosphate (R02649, EC 2.7.2.8). Catalysed by acetylglutamate kinase: Desgi_0453.
(3) N-Acetyl-L-glutamate 5-phosphate <=> N-Acetyl-L-glutamate 5-semialdehyde. N-Acetyl-L-glutamate 5-semialdehyde + Orthophosphate + NADP+ <=> N-Acetyl-L-glutamate 5-phosphate + NADPH + H+ (R03443, EC 1.2.1.38). Catalysed by N-acetyl-gamma-glutamyl-phosphate reductase: Desgi_0451.
(4) N-Acetyl-L-glutamate 5-semialdehyde <=> N-Acetylornithine. N-Acetylornithine + 2-Oxoglutarate <=> N-Acetyl-L-glutamate 5-semialdehyde + L-Glutamate (R02283, EC 2.6.1.11). Catalysed by acetylornithine/N-succinyldiaminopimelate aminotransferase: Desgi_0454.
(5) N-Acetylornithine <=> L-Ornithine. N-Acetylornithine + L-Glutamate <=> L-Ornithine + N-Acetyl-L-glutamate (R02282, EC 2.3.1.35). Catalysed by glutamate N-acetyltransferase / amino-acid N-acetyltransferase: Desgi_0452.

[Guanine ribonucleotide biosynthesis, IMP => GDP,GTP (module M00050, complete in this genome)]
(1) IMP <=> Xanthosine 5'-phosphate. IMP + NAD+ + H2O <=> Xanthosine 5'-phosphate + NADH + H+ (R01130, EC 1.1.1.205). Catalysed by IMP dehydrogenase: Desgi_1901.
(2) Xanthosine 5'-phosphate <=> GMP. ATP + Xanthosine 5'-phosphate + Ammonia <=> AMP + Diphosphate + GMP (R01230, EC 6.3.5.2). Catalysed by GMP synthase (glutamine-hydrolysing): Desgi_2505. Alternatively: ATP + Xanthosine 5'-phosphate + L-Glutamine + H2O <=> AMP + Diphosphate + GMP + L-Glutamate (R01231, EC 6.3.5.2). Catalysed by GMP synthase (glutamine-hydrolysing): Desgi_2505.
(3) GMP <=> GDP. ATP + GMP <=> ADP + GDP (R00332, EC 2.7.4.8). Catalysed by guanylate kinase: Desgi_2997.
(4) GDP <=> GTP. ATP + GDP <=> ADP + GTP (R00330, EC 2.7.4.6). Catalysed by nucleoside-diphosphate kinase: Desgi_0160.

[Pyrimidine ribonucleotide biosynthesis, UMP => UDP/UTP,CDP/CTP (module M00052, complete in this genome)]
(1) UMP <=> UDP. ATP + UMP <=> ADP + UDP (R00158, EC 2.7.4.22). Catalysed by uridylate kinase: Desgi_1829.
(2) UDP <=> UTP. ATP + UDP <=> ADP + UTP (R00156, EC 2.7.4.6). Catalysed by nucleoside-diphosphate kinase: Desgi_0160.
(3) UTP <=> CTP. ATP + UTP + Ammonia <=> ADP + Orthophosphate + CTP (R00571, EC 6.3.4.2). Catalysed by CTP synthase: Desgi_4636. Alternatively: ATP + UTP + L-Glutamine + H2O <=> ADP + Orthophosphate + CTP + L-Glutamate (R00573, EC 6.3.4.2). Catalysed by CTP synthase: Desgi_4636.
(4) CTP <=> CDP. ATP + CDP <=> ADP + CTP (R00570, EC 2.7.4.6). Catalysed by nucleoside-diphosphate kinase: Desgi_0160.

[Pentose phosphate pathway, non-oxidative phase, fructose-6P => ribose-5P (module M00007, complete in this genome)]
(1) D-Fructose 6-phosphate + D-Glyceraldehyde 3-phosphate <=> D-Erythrose 4-phosphate + D-Xylulose 5-phosphate (R01067, EC 2.2.1.1). Catalysed by transketolase: Desgi_4332, Desgi_4333.
(2) D-Erythrose 4-phosphate + D-Fructose 6-phosphate <=> Sedoheptulose 7-phosphate + D-Glyceraldehyde 3-phosphate. Sedoheptulose 7-phosphate + D-Glyceraldehyde 3-phosphate <=> D-Erythrose 4-phosphate + D-Fructose 6-phosphate (R08575, EC 2.2.1.2). Catalysed by transaldolase: Desgi_4630.
(3) Sedoheptulose 7-phosphate + D-Glyceraldehyde 3-phosphate <=> D-Ribose 5-phosphate + D-Xylulose 5-phosphate (R01641, EC 2.2.1.1). Catalysed by transketolase: Desgi_4332, Desgi_4333.
(4) D-Xylulose 5-phosphate <=> D-Ribulose 5-phosphate. D-Ribulose 5-phosphate <=> D-Xylulose 5-phosphate (R01529, EC 5.1.3.1). Catalysed by ribulose-phosphate 3-epimerase: Desgi_2831.
(5) D-Ribulose 5-phosphate <=> D-Ribose 5-phosphate. D-Ribose 5-phosphate <=> D-Ribulose 5-phosphate (R01056, EC 5.3.1.6). Catalysed by ribose 5-phosphate isomerase B: Desgi_4615.

[Coenzyme A biosynthesis, pantothenate => CoA (module M00120, complete in this genome)]
(1) Pantothenate <=> D-4'-Phosphopantothenate. ATP + Pantothenate <=> ADP + D-4'-Phosphopantothenate (R03018, EC 2.7.1.33). Catalysed by type III pantothenate kinase: Desgi_0313.
(2) D-4'-Phosphopantothenate <=> (R)-4'-Phosphopantothenoyl-L-cysteine. CTP + D-4'-Phosphopantothenate + L-Cysteine <=> CMP + Diphosphate + (R)-4'-Phosphopantothenoyl-L-cysteine (R04231, EC 6.3.2.5). Catalysed by phosphopantothenoylcysteine decarboxylase / phosphopantothenate---cysteine ligase: Desgi_2995.
(3) (R)-4'-Phosphopantothenoyl-L-cysteine <=> Pantetheine 4'-phosphate. (R)-4'-Phosphopantothenoyl-L-cysteine <=> Pantetheine 4'-phosphate + CO2 (R03269, EC 4.1.1.36). Catalysed by phosphopantothenoylcysteine decarboxylase / phosphopantothenate---cysteine ligase: Desgi_2995.
(4) Pantetheine 4'-phosphate <=> Dephospho-CoA. ATP + Pantetheine 4'-phosphate <=> Diphosphate + Dephospho-CoA (R03035, EC 2.7.7.3). Catalysed by pantetheine-phosphate adenylyltransferase: Desgi_2813.
(5) Dephospho-CoA <=> CoA. ATP + Dephospho-CoA <=> ADP + CoA (R00130, EC 2.7.1.24). Catalysed by dephospho-CoA kinase: Desgi_1636.

[Biotin biosynthesis, pimeloyl-ACP/CoA => biotin (module M00123, complete in this genome)]
(1) Pimeloyl-[acyl-carrier protein] <=> 8-Amino-7-oxononanoate. Pimeloyl-[acyl-carrier protein] + L-Alanine <=> 8-Amino-7-oxononanoate + Acyl-carrier protein + CO2 (R10124, EC 2.3.1.47). Catalysed by 8-amino-7-oxononanoate synthase: Desgi_4138.
(2) New starting compound: Pimeloyl-CoA <=> 8-Amino-7-oxononanoate. Pimeloyl-CoA + L-Alanine <=> 8-Amino-7-oxononanoate + CoA + CO2 (R03210, EC 2.3.1.47). Catalysed by 8-amino-7-oxononanoate synthase: Desgi_4138.
(3) 8-Amino-7-oxononanoate <=> 7,8-Diaminononanoate. S-Adenosyl-L-methionine + 8-Amino-7-oxononanoate <=> S-Adenosyl-4-methylthio-2-oxobutanoate + 7,8-Diaminononanoate (R03231, EC 2.6.1.62). Catalysed by adenosylmethionine---8-amino-7-oxononanoate aminotransferase: Desgi_1058, Desgi_4140.
(4) 7,8-Diaminononanoate <=> Dethiobiotin. ATP + 7,8-Diaminononanoate + CO2 <=> ADP + Orthophosphate + Dethiobiotin (R03182, EC 6.3.3.3). Catalysed by dethiobiotin synthetase: Desgi_1057, Desgi_4139.
(5) Dethiobiotin <=> Biotin. Dethiobiotin + Sulfur donor + 2 S-Adenosyl-L-methionine + 2 e- + 2 H+ <=> Biotin + 2 L-Methionine + 2 5'-Deoxyadenosine (R01078, EC 2.8.1.6). Catalysed by biotin synthase: Desgi_0921, Desgi_1056, Desgi_3111.

[Adenine ribonucleotide biosynthesis, IMP => ADP,ATP (module M00049, complete in this genome)]
(1) IMP <=> N6-(1,2-Dicarboxyethyl)-AMP. GTP + IMP + L-Aspartate <=> GDP + Orthophosphate + N6-(1,2-Dicarboxyethyl)-AMP (R01135, EC 6.3.4.4). Catalysed by adenylosuccinate synthase: Desgi_4739.
(2) N6-(1,2-Dicarboxyethyl)-AMP <=> AMP. N6-(1,2-Dicarboxyethyl)-AMP <=> Fumarate + AMP (R01083, EC 4.3.2.2). Catalysed by adenylosuccinate lyase: Desgi_2500.
(3) AMP <=> ADP. ATP + AMP <=> 2 ADP (R00127, EC 2.7.4.3). Catalysed by adenylate kinase: Desgi_2013.
(4) ADP <=> ATP. ATP + NDP <=> ADP + Nucleoside triphosphate (R00331, EC 2.7.4.6). Catalysed by nucleoside-diphosphate kinase: Desgi_0160.

[Polyamine biosynthesis, arginine => agmatine => putrescine => spermidine (module M00133, complete in this genome)]
(1) L-Arginine <=> Agmatine. L-Arginine <=> Agmatine + CO2 (R00566, EC 4.1.1.19). Catalysed by arginine decarboxylase: Desgi_0090; arginine decarboxylase: Desgi_3950.
(2) Agmatine <=> Putrescine. Agmatine + H2O <=> Putrescine + Urea (R01157, EC 3.5.3.11). Catalysed by agmatinase: Desgi_3948.
(3) New starting compound: S-Adenosyl-L-methionine <=> S-Adenosylmethioninamine. S-Adenosyl-L-methionine + H+ <=> S-Adenosylmethioninamine + CO2 (R00178, EC 4.1.1.50). Catalysed by S-adenosylmethionine decarboxylase: Desgi_2120.
(4) S-Adenosylmethioninamine + Putrescine <=> Spermidine. S-Adenosylmethioninamine + Putrescine <=> 5'-Methylthioadenosine + Spermidine (R01920, EC 2.5.1.16). Catalysed by spermidine synthase: Desgi_3949.

[Benzoyl-CoA degradation, benzoyl-CoA => 3-hydroxypimeloyl-CoA (module M00541, complete in this genome)]
(1) Benzoyl-CoA => Cyclohexa-1,5-diene-1-carbonyl-CoA. Benzoyl-CoA + Reduced ferredoxin + 2 ATP + 2 H2O <=> Cyclohexa-1,5-diene-1-carbonyl-CoA + Oxidized ferredoxin + 2 Orthophosphate + 2 ADP (R02451, EC 1.3.7.8). Catalysed by benzoyl-CoA reductase subunit C: Desgi_0510; benzoyl-CoA reductase subunit B: Desgi_0511; benzoyl-CoA reductase subunit A: Desgi_1430; benzoyl-CoA reductase subunit D: Desgi_1429. Alternatively: Benzoyl-CoA + Reduced acceptor <=> Cyclohexa-1,5-diene-1-carbonyl-CoA + Acceptor (R10961, EC 1.3.-.-). Catalysed by benzoyl-CoA reductase subunit BamB: Desgi_1970; benzoyl-CoA reductase subunit BamC: Desgi_0478.
(2) Cyclohexa-1,5-diene-1-carbonyl-CoA <=> 6-Hydroxycyclohex-1-ene-1-carbonyl-CoA. Cyclohexa-1,5-diene-1-carbonyl-CoA + H2O <=> 6-Hydroxycyclohex-1-ene-1-carbonyl-CoA (R05597, EC 4.2.1.100). Catalysed by cyclohexa-1,5-dienecarbonyl-CoA hydratase: Desgi_1968.
(3) 6-Hydroxycyclohex-1-ene-1-carbonyl-CoA <=> 6-Oxocyclohex-1-ene-1-carbonyl-CoA. 6-Hydroxycyclohex-1-ene-1-carbonyl-CoA + NAD+ <=> 6-Oxocyclohex-1-ene-1-carbonyl-CoA + NADH + H+ (R05581, EC 1.1.1.368). Catalysed by 6-hydroxycyclohex-1-ene-1-carbonyl-CoA dehydrogenase: Desgi_1969.
(4) 6-Oxocyclohex-1-ene-1-carbonyl-CoA <=> 3-Hydroxypimeloyl-CoA. 6-Oxocyclohex-1-ene-1-carbonyl-CoA + 2 H2O <=> 3-Hydroxypimeloyl-CoA (R05594, EC 3.7.1.21). Catalysed by 6-oxocyclohex-1-ene-carbonyl-CoA hydrolase: Desgi_1967.

[Leucine biosynthesis, 2-oxoisovalerate => 2-oxoisocaproate (module M00432, complete in this genome)]
(1) 3-Methyl-2-oxobutanoic acid + Acetyl-CoA <=> alpha-Isopropylmalate. alpha-Isopropylmalate + CoA <=> Acetyl-CoA + 3-Methyl-2-oxobutanoic acid + H2O (R01213, EC 2.3.3.13). Catalysed by 2-isopropylmalate synthase: Desgi_0594, Desgi_0599, Desgi_0738.
(2) alpha-Isopropylmalate => (2R,3S)-3-Isopropylmalate. alpha-Isopropylmalate <=> 2-Isopropylmaleate + H2O (R03968, EC 4.2.1.33). Catalysed by 3-isopropylmalate/(R)-2-methylmalate dehydratase large subunit: Desgi_0595, Desgi_2647; 3-isopropylmalate/(R)-2-methylmalate dehydratase small subunit: Desgi_0596, Desgi_2646. Then: (2R,3S)-3-Isopropylmalate <=> 2-Isopropylmaleate + H2O (R04001, EC 4.2.1.33). Catalysed by 3-isopropylmalate/(R)-2-methylmalate dehydratase large subunit: Desgi_0595, Desgi_2647; 3-isopropylmalate/(R)-2-methylmalate dehydratase small subunit: Desgi_0596, Desgi_2646.
(3) (2R,3S)-3-Isopropylmalate <=> 4-Methyl-2-oxopentanoate. (2R,3S)-3-Isopropylmalate + NAD+ <=> (2S)-2-Isopropyl-3-oxosuccinate + NADH + H+ (R04426, EC 1.1.1.85). Catalysed by 3-isopropylmalate dehydrogenase: Desgi_0597. Then: 4-Methyl-2-oxopentanoate + CO2 <=> (2S)-2-Isopropyl-3-oxosuccinate (R01652). Non-enzymatic.

[Thiamine salvage pathway, HMP/HET => TMP (module M00899, complete in this genome)]
(1) 5-(2-Hydroxyethyl)-4-methylthiazole <=> 4-Methyl-5-(2-phosphooxyethyl)thiazole. ATP + 5-(2-Hydroxyethyl)-4-methylthiazole <=> ADP + 4-Methyl-5-(2-phosphooxyethyl)thiazole (R04448, EC 2.7.1.50). Catalysed by hydroxyethylthiazole kinase: Desgi_3247, Desgi_4253.
(2) New starting compound: 4-Amino-5-hydroxymethyl-2-methylpyrimidine <=> 4-Amino-2-methyl-5-(phosphooxymethyl)pyrimidine. ATP + 4-Amino-5-hydroxymethyl-2-methylpyrimidine <=> ADP + 4-Amino-2-methyl-5-(phosphooxymethyl)pyrimidine (R03471, EC 2.7.1.49). Catalysed by hydroxymethylpyrimidine/phosphomethylpyrimidine kinase: Desgi_0168.
(3) 4-Amino-2-methyl-5-(phosphooxymethyl)pyrimidine <=> 4-Amino-5-hydroxymethyl-2-methylpyrimidine diphosphate. ATP + 4-Amino-2-methyl-5-(phosphooxymethyl)pyrimidine <=> ADP + 4-Amino-5-hydroxymethyl-2-methylpyrimidine diphosphate (R04509, EC 2.7.4.7). Catalysed by hydroxymethylpyrimidine/phosphomethylpyrimidine kinase: Desgi_0168.
(4) 4-Amino-5-hydroxymethyl-2-methylpyrimidine diphosphate + 4-Methyl-5-(2-phosphooxyethyl)thiazole <=> Thiamin monophosphate. 4-Amino-5-hydroxymethyl-2-methylpyrimidine diphosphate + 4-Methyl-5-(2-phosphooxyethyl)thiazole <=> Diphosphate + Thiamin monophosphate (R03223, EC 2.5.1.3). Catalysed by thiamine-phosphate pyrophosphorylase: Desgi_0867.

[C10-C20 isoprenoid biosynthesis, bacteria (module M00364, complete in this genome)]
(1) Dimethylallyl diphosphate + Isopentenyl diphosphate <=> Geranyl diphosphate. Dimethylallyl diphosphate + Isopentenyl diphosphate <=> Diphosphate + Geranyl diphosphate (R01658, EC 2.5.1.1). Catalysed by geranylgeranyl diphosphate synthase, type II: Desgi_2603.
(2) Geranyl diphosphate + Isopentenyl diphosphate <=> trans,trans-Farnesyl diphosphate. Geranyl diphosphate + Isopentenyl diphosphate <=> Diphosphate + trans,trans-Farnesyl diphosphate (R02003, EC 2.5.1.10). Catalysed by geranylgeranyl diphosphate synthase, type II: Desgi_2603.
(3) trans,trans-Farnesyl diphosphate + Isopentenyl diphosphate <=> Geranylgeranyl diphosphate. trans,trans-Farnesyl diphosphate + Isopentenyl diphosphate <=> Diphosphate + Geranylgeranyl diphosphate (R02061, EC 2.5.1.29). Catalysed by geranylgeranyl diphosphate synthase, type II: Desgi_2603.

[Proline biosynthesis, glutamate => proline (module M00015, complete in this genome)]
(1) L-Glutamate <=> L-Glutamyl 5-phosphate. ATP + L-Glutamate <=> ADP + L-Glutamyl 5-phosphate (R00239, EC 2.7.2.11). Catalysed by glutamate 5-kinase: Desgi_3287.
(2) L-Glutamyl 5-phosphate <=> L-Glutamate 5-semialdehyde. L-Glutamate 5-semialdehyde + Orthophosphate + NADP+ <=> L-Glutamyl 5-phosphate + NADPH + H+ (R03313, EC 1.2.1.41). Catalysed by glutamate-5-semialdehyde dehydrogenase: Desgi_3286.
(3) L-Glutamate 5-semialdehyde <=> (S)-1-Pyrroline-5-carboxylate. L-Glutamate 5-semialdehyde <=> (S)-1-Pyrroline-5-carboxylate + H2O (R03314). Non-enzymatic.
(4) (S)-1-Pyrroline-5-carboxylate <=> L-Proline. L-Proline + NADP+ <=> (S)-1-Pyrroline-5-carboxylate + NADPH + H+ (R01251, EC 1.5.1.2). Catalysed by pyrroline-5-carboxylate reductase: Desgi_3619.

[UDP-Glc biosynthesis, Glc => UDP-Glc (module M00549, complete in this genome)]
(1) alpha-D-Glucose <=> alpha-D-Glucose 6-phosphate. Reaction R01786 (Desgi_2644), as in step 1 of module M00001.
(2) alpha-D-Glucose 6-phosphate <=> D-Glucose 1-phosphate. D-Glucose 1-phosphate <=> alpha-D-Glucose 6-phosphate (R00959, EC 5.4.2.2). Catalysed by phosphomannomutase / phosphoglucomutase: Desgi_1560.
(3) D-Glucose 1-phosphate <=> UDP-glucose. UTP + D-Glucose 1-phosphate <=> Diphosphate + UDP-glucose (R00289, EC 2.7.7.9). Catalysed by UTP--glucose-1-phosphate uridylyltransferase: Desgi_1563, Desgi_4350.

[Phosphatidylethanolamine (PE) biosynthesis, PA => PS => PE (module M00093, complete in this genome)]
(1) Phosphatidate <=> CDP-diacylglycerol. CTP + Phosphatidate <=> Diphosphate + CDP-diacylglycerol (R01799, EC 2.7.7.41). Catalysed by phosphatidate cytidylyltransferase: Desgi_1833.
(2) CDP-diacylglycerol <=> Phosphatidylserine. CDP-diacylglycerol + L-Serine <=> CMP + Phosphatidylserine (R01800, EC 2.7.8.8). Catalysed by CDP-diacylglycerol---serine O-phosphatidyltransferase: Desgi_4315.
(3) Phosphatidylserine <=> Phosphatidylethanolamine. Phosphatidylserine <=> Phosphatidylethanolamine + CO2 (R02055, EC 4.1.1.65). Catalysed by phosphatidylserine decarboxylase: Desgi_4314.

[Arginine biosynthesis, ornithine => arginine (module M00844, complete in this genome)]
(1) Carbamoyl phosphate + L-Ornithine <=> L-Citrulline. Carbamoyl phosphate + L-Ornithine <=> Orthophosphate + L-Citrulline (R01398, EC 2.1.3.3). Catalysed by ornithine carbamoyltransferase: Desgi_0455.
(2) L-Citrulline + L-Aspartate <=> N-(L-Arginino)succinate. ATP + L-Citrulline + L-Aspartate <=> AMP + Diphosphate + N-(L-Arginino)succinate (R01954, EC 6.3.4.5). Catalysed by argininosuccinate synthase: Desgi_0456.
(3) N-(L-Arginino)succinate <=> L-Arginine + Fumarate. N-(L-Arginino)succinate <=> Fumarate + L-Arginine (R01086, EC 4.3.2.1). Catalysed by argininosuccinate lyase: Desgi_0586.

[Heme biosynthesis, archaea, siroheme => heme (module M00847, complete in this genome)]
(1) Siroheme <=> 12,18-Didecarboxysiroheme. Siroheme <=> 12,18-Didecarboxysiroheme + 2 CO2 (R12000, EC 4.1.1.111). Catalysed by siroheme decarboxylase: Desgi_2069, Desgi_2070, Desgi_2974, Desgi_2975.
(2) 12,18-Didecarboxysiroheme <=> Fe-coproporphyrin III (R12001). Catalysed by Fe-coproporphyrin III synthase: Desgi_2073, Desgi_2977.
(3) Fe-coproporphyrin III <=> Heme. Fe-coproporphyrin III + 2 S-Adenosyl-L-methionine <=> Heme + 2 CO2 + 2 5'-Deoxyadenosine + 2 L-Methionine (R12002, EC 1.3.98.6). Catalysed by AdoMet-dependent heme synthase: Desgi_2071.

[Glycogen biosynthesis, glucose-1P => glycogen/starch (module M00854, complete in this genome)]
(1) D-Glucose 1-phosphate <=> UDP-glucose. Reaction R00289 (Desgi_1563, Desgi_4350), as in step 3 of module M00549.
(2) UDP-glucose <=> Amylose. UDP-glucose + Amylose <=> UDP + Amylose (R00292, EC 2.4.1.11). Catalysed by glycogen synthase: Desgi_4560.
(3) From the substrate of step 1: D-Glucose 1-phosphate <=> ADP-glucose. Reaction R00948. No gene is listed for this step.
(4) ADP-glucose <=> Amylose. Reaction R02421. No gene is listed for this step.
(5) Amylose <=> Starch (R02110, EC 2.4.1.18). Catalysed by 1,4-alpha-glucan branching enzyme: Desgi_2450, Desgi_3993.

[GDP-Man biosynthesis, Man => GDP-Man (module M01015, complete in this genome)]
(1) D-Mannose <=> D-Mannose 6-phosphate. ATP + D-Mannose <=> ADP + D-Mannose 6-phosphate (R01326, EC 2.7.1.1). Catalysed by hexokinase: Desgi_2644.
(2) D-Mannose 6-phosphate <=> D-Mannose 1-phosphate (R01818, EC 5.4.2.8). Catalysed by phosphomannomutase / phosphoglucomutase: Desgi_1560; mannose-1-phosphate guanylyltransferase / phosphomannomutase: Desgi_2452.
(3) D-Mannose 1-phosphate <=> GDP-mannose. GTP + D-Mannose 1-phosphate <=> Diphosphate + GDP-mannose (R00885, EC 2.7.7.13). Catalysed by mannose-1-phosphate guanylyltransferase: Desgi_1559; mannose-1-phosphate guanylyltransferase / mannose-6-phosphate isomerase: Desgi_1558; mannose-1-phosphate guanylyltransferase / phosphomannomutase: Desgi_2452.

[Cysteine biosynthesis, serine => cysteine (module M00021, complete in this genome)]
(1) L-Serine <=> O-Acetyl-L-serine. L-Serine + Acetyl-CoA <=> O-Acetyl-L-serine + CoA (R00586, EC 2.3.1.30). Catalysed by serine O-acetyltransferase: Desgi_0337.
(2) O-Acetyl-L-serine + Hydrogen sulfide <=> L-Cysteine. O-Acetyl-L-serine + Hydrogen sulfide <=> L-Cysteine + Acetate (R00897, EC 2.5.1.47). Catalysed by cysteine synthase: Desgi_1215, Desgi_2993.

[Reductive citrate cycle (Arnon-Buchanan cycle) (module M00173, partly present)]
(1) Acetyl-CoA <=> Pyruvate. 2 Reduced ferredoxin + Acetyl-CoA + CO2 + 2 H+ <=> 2 Oxidized ferredoxin + Pyruvate + CoA (R01196, EC 1.2.7.1, 1.2.7.11). Catalysed by pyruvate ferredoxin oxidoreductase alpha subunit: Desgi_1127; pyruvate ferredoxin oxidoreductase gamma subunit: Desgi_1125; 2-oxoglutarate/2-oxoacid ferredoxin oxidoreductase subunit alpha: Desgi_0085, Desgi_2587, Desgi_3043; 2-oxoglutarate/2-oxoacid ferredoxin oxidoreductase subunit beta: Desgi_0086, Desgi_2095, Desgi_2586, Desgi_3042.
(2) Pyruvate <=> Phosphoenolpyruvate. ATP + Pyruvate + H2O <=> AMP + Phosphoenolpyruvate + Orthophosphate (R00199, EC 2.7.9.2). Catalysed by pyruvate, water dikinase: Desgi_2406, Desgi_2407. Alternatively: ATP + Pyruvate + Orthophosphate <=> AMP + Phosphoenolpyruvate + Diphosphate (R00206, EC 2.7.9.1). Catalysed by pyruvate, orthophosphate dikinase: Desgi_1368.
(3) Phosphoenolpyruvate <=> Oxaloacetate. Reaction R00345. No gene is listed for this step.
Alternative to steps 2-3: Pyruvate <=> Oxaloacetate. ATP + Pyruvate + HCO3- <=> ADP + Orthophosphate + Oxaloacetate (R00344, EC 6.4.1.1). Catalysed by pyruvate carboxylase subunit B: Desgi_1961.
(4) Oxaloacetate <=> (S)-Malate. Reaction R00342 (Desgi_1960), as in step 10 of module M00009.
(5) (S)-Malate <=> Fumarate. Reaction R01082 (Desgi_0075, Desgi_1952, Desgi_1953), as in step 9 of module M00009.
(6) Fumarate <=> Succinate. Reaction R02164 (Desgi_3997, Desgi_0080, Desgi_0079, Desgi_0077, Desgi_0078, Desgi_3998, Desgi_3996), as in step 8 of module M00009.
(7) Succinate <=> Succinyl-CoA. Reaction R00405 (Desgi_1955, Desgi_1954), as in step 7 of module M00009.
(8) Succinyl-CoA <=> 2-Oxoglutarate. Reaction R01197 (Desgi_0085, Desgi_2587, Desgi_3043, Desgi_0086, Desgi_2095, Desgi_2586, Desgi_3042, Desgi_0088, Desgi_2588, Desgi_3044, Desgi_0087, Desgi_2585, Desgi_3041), as in the alternative to steps 4-5 of module M00009.
(9) 2-Oxoglutarate <=> Isocitrate. Reaction R00267 (Desgi_4665), as in step 3 of module M00009.
(10) Isocitrate <=> cis-Aconitate. Reaction R01900 (Desgi_1576), as in step 2 of module M00009.
(11) cis-Aconitate <=> Citrate. Reaction R01325 (Desgi_1576), as in step 2 of module M00009.
(12) Citrate <=> (3S)-Citryl-CoA. Reaction R01322. No gene is listed for this step.
(13) (3S)-Citryl-CoA <=> Oxaloacetate + Acetyl-CoA. Reaction R00354. No gene is listed for this step.

[Pentose phosphate pathway (Pentose phosphate cycle) (module M00004, partly present)]
(1) beta-D-Glucose 6-phosphate <=> D-Glucono-1,5-lactone 6-phosphate. beta-D-Glucose 6-phosphate + NADP+ <=> D-Glucono-1,5-lactone 6-phosphate + NADPH + H+ (R02736, EC 1.1.1.363, 1.1.1.49). Catalysed by glucose-6-phosphate 1-dehydrogenase: Desgi_1574. Alternatively: beta-D-Glucose 6-phosphate + NAD+ <=> D-Glucono-1,5-lactone 6-phosphate + NADH + H+ (R10907, EC 1.1.1.363). Catalysed by glucose-6-phosphate 1-dehydrogenase: Desgi_1574.
(2) D-Glucono-1,5-lactone 6-phosphate <=> 6-Phospho-D-gluconate. Reaction R02035. No gene is listed for this step.
(3) 6-Phospho-D-gluconate <=> D-Ribulose 5-phosphate. 6-Phospho-D-gluconate + NADP+ <=> D-Ribulose 5-phosphate + CO2 + NADPH + H+ (R01528, EC 1.1.1.44). Catalysed by 6-phosphogluconate dehydrogenase: Desgi_1575. Alternatively: 6-Phospho-D-gluconate + NAD+ <=> D-Ribulose 5-phosphate + CO2 + NADH + H+ (R10221, EC 1.1.1.343). Catalysed by 6-phosphogluconate dehydrogenase: Desgi_1575.
(4) D-Ribulose 5-phosphate <=> D-Xylulose 5-phosphate. Reaction R01529 (Desgi_2831), as in step 4 of module M00007.
(5) From the product of step 3: D-Ribulose 5-phosphate <=> D-Ribose 5-phosphate. Reaction R01056 (Desgi_4615), as in step 5 of module M00007.
(6) D-Ribose 5-phosphate + D-Xylulose 5-phosphate <=> Sedoheptulose 7-phosphate + D-Glyceraldehyde 3-phosphate. Reaction R01641 (Desgi_4332, Desgi_4333), as in step 3 of module M00007.
(7) Sedoheptulose 7-phosphate + D-Glyceraldehyde 3-phosphate <=> D-Erythrose 4-phosphate + D-Fructose 6-phosphate. Reaction R08575 (Desgi_4630), as in step 2 of module M00007.
(8) D-Erythrose 4-phosphate + D-Xylulose 5-phosphate <=> D-Fructose 6-phosphate + D-Glyceraldehyde 3-phosphate. Reaction R01067 (Desgi_4332, Desgi_4333), as in step 1 of module M00007.
(9) D-Fructose 6-phosphate <=> alpha-D-Glucose 6-phosphate. Reaction R13199 (Desgi_4308), as in step 2 of module M00001.
(10) alpha-D-Glucose 6-phosphate <=> beta-D-Glucose 6-phosphate (R02739, EC 5.3.1.9). Catalysed by glucose-6-phosphate isomerase: Desgi_4308.

[Tetrahydrofolate biosynthesis, GTP => THF (module M00126, partly present)]
(1) GTP <=> Formamidopyrimidine nucleoside triphosphate. GTP + H2O <=> Formamidopyrimidine nucleoside triphosphate (R00428, EC 3.5.4.16). Catalysed by GTP cyclohydrolase IA: Desgi_2004.
(2) Formamidopyrimidine nucleoside triphosphate <=> 2,5-Diaminopyrimidine nucleoside triphosphate. Formamidopyrimidine nucleoside triphosphate + H2O <=> 2,5-Diaminopyrimidine nucleoside triphosphate + Formate (R05046, EC 3.5.4.16). Catalysed by GTP cyclohydrolase IA: Desgi_2004.
(3) 2,5-Diaminopyrimidine nucleoside triphosphate <=> 2,5-Diamino-6-(5'-triphosphoryl-3',4'-trihydroxy-2'-oxopentyl)-amino-4-oxopyrimidine (R05048, EC 3.5.4.16). Catalysed by GTP cyclohydrolase IA: Desgi_2004.
